762948.4 (emmamglass/PATHGENN): Amino sugar and nucleotide sugar metabolism
Organism: Rothia dentocariosa ATCC 17931
11 reactions and 9 genes.
The model file names no subsystems; reactions are grouped by the subsystem or pathway that their identifiers have in BiGG, VMH, KEGG or MetaCyc, so a group may be only a fragment of its pathway.
The model names genes by KEGG entries, such as lil:LA_1603. These are probably homologs, not this organism's own genes.

- UDP-L-Ara4FN + H+ + Undecaprenylphosphate <-> Undecaprenyl phosphate alpha-L-Ara4FN + UDP in the cytosol. Udp-4-Deoxy-4-Formamido-L-Arabinose:Undecaprenyl-Phosphate 4-Deoxy-4-Formamido-L-Arabinosyltransferase (EC 2.4.2.-, 2.7.8.30), encoded by lil:LA_1603.
- UDP-MurNAc + NADP <-> UDP-N-acetylglucosamine enolpyruvate + NADPH + H+ in the cytosol. UDP-N-acetylmuramate:NADP+ oxidoreductase (EC 1.1.1.158, 1.3.1.98), encoded by rdn:HMPREF0733_10383.
- UDP-MurNAc + NAD <-> NADH + H+ + UDP-N-acetylglucosamine enolpyruvate in the cytosol. UDP-N-acetylmuramate:NADP+ oxidoreductase (EC 1.1.1.158, 1.3.1.98), encoded by rdn:HMPREF0733_10383.
- 5,7-Bis(acetylamino)-3,5,7,9-tetradeoxy-L-glycero-alpha-L-manno-2-nonulopyranosonic acid + CTP -> CMP-5,7-diacetamido-3,5,7,9-tetradeoxy-L-glycero-alpha-L-manno-non-2-ulopyranosonate + PPi + H+ in the cytosol. CTP:pseudaminate cytidylyltransferase (EC 2.7.7.81), encoded by raj:RA11412_1108.
- N-Acetylmuramate + Protein N-pros-phosphohistidine <-> 2-acetamido-3-O-[(1R)-1-carboxylatoethyl]-2-deoxy-6-O-phosphonato-beta-D-glucopyranose + Protein histidine in the cytosol. Protein-N(pai)-phosphohistidine:sugar N(pai)-phosphotransferase (EC 2.7.1.69), encoded by rdn:HMPREF0733_10792.
- D-Glucosamine phosphate <-> D-Glucosamine1-phosphate in the cytosol. Phosphoglucosamine Mutase (EC 5.4.2.10), encoded by rdn:HMPREF0733_10268.
- Acetyl-CoA + D-Glucosamine1-phosphate -> CoA + H+ + N-Acetyl-D-glucosamine1-phosphate in the cytosol. Glucosamine-1-Phosphate N-Acetyltransferase (EC 2.3.1.157), encoded by rdn:HMPREF0733_11413.
- N-Acetyl-D-glucosamine1-phosphate + UTP <-> PPi + UDP-N-acetylglucosamine in the cytosol. Udp-N-Acetylglucosamine Diphosphorylase (EC 2.7.7.23), encoded by rdn:HMPREF0733_11413.
- UDP-N-acetylglucosamine + Phosphoenolpyruvate -> UDP-N-acetylglucosamine enolpyruvate + Phosphate in the cytosol. Phosphoenolpyruvate:Udp-N-Acetyl-D-Glucosamine 1-Carboxyvinyl-Transferase (EC 2.5.1.7), encoded by rdn:HMPREF0733_12144.
- UDP-N-acetylglucosamine -> UDP-2-acetamido-2,6-dideoxy-beta-L-arabino-4-hexulose + H2O in the cytosol. Udp-N-Acetylglucosamine Hydro-Lyase (Inverting; Udp-2-Acetamido-2,6-Dideoxy-Beta-L-Arabino-Hexos-4-Ulose-Forming) (EC 4.2.1.115), encoded by mib:UY43_C0001G0711.
- N-Acetylmannosamine 6-phosphate + H2O + Phosphoenolpyruvate -> N-Acetylneuraminate 9-phosphate + Phosphate in the cytosol. Phosphoenolpyruvate:N-Acetyl-D-Mannosamine-6-Phosphate C-(1-Carboxyvinyl)Transferase (Phosphate-Hydrolysing, 2-Carboxy-2-Oxoethyl-Forming) (EC 2.5.1.56, 2.5.1.57), encoded by dfl:DFE_1272.

Genes: lil:LA_1603, rdn:HMPREF0733_10383, raj:RA11412_1108, rdn:HMPREF0733_12144, rdn:HMPREF0733_10792, rdn:HMPREF0733_10268, rdn:HMPREF0733_11413, dfl:DFE_1272, mib:UY43_C0001G0711